Fatty acid degradation in Ralstonia solanacearum (strain Po82)
Subsystem of Path2Models BMID000000142090, a genome-scale metabolic model of Ralstonia solanacearum (strain Po82). It holds 28 reactions and 20 genes.
The model assigns no subsystems; reactions are grouped by the KEGG pathway of their KEGG reaction, so a group may be only a fragment of its pathway. Arrows are two-way because the pipeline did not curate directions.

1. Palmitoyl-CoA:oxygen 2-oxidoreductase, EC 1.3.3.6, 1.3.8.7, 1.3.8.8, 1.3.8.9, 1.3.99.-, 1.3.99.13, 1.3.99.3
   H(+) + palmitoyl-CoA + FAD ⇌ H(+) + FADH2 + (E)-hexadec-2-enoyl-CoA  (intracellular)
   Genes: RSPO_c02849

2. (S)-3-Hydroxyhexadecanoyl-CoA hydro-lyase, EC 4.2.1.17, 4.2.1.74
   H2O + (E)-hexadec-2-enoyl-CoA ⇌ (S)-3-hydroxypalmitoyl-CoA  (intracellular)
   Genes: RSPO_c00636 or RSPO_c03100

3. (S)-3-Hydroxyhexadecanoyl-CoA:NAD+ oxidoreductase, EC 1.1.1.211, 1.1.1.35
   H(+) + NADH(2-) + 3-oxopalmitoyl-CoA(4-) ⇌ NAD(+) + (S)-3-hydroxypalmitoyl-CoA  (intracellular)
   Genes: RSPO_c02920

4. (S)-3-Hydroxybutanoyl-CoA:NAD+ oxidoreductase, EC 1.1.1.157, 1.1.1.211, 1.1.1.35
   H(+) + NADH(2-) + acetoacetyl-CoA(4-) ⇌ (S)-3-hydroxybutanoyl-CoA(4-) + NAD(+)  (intracellular)
   Genes: RSPO_c02920 or RSPO_c01422 or RSPO_c03162

5. (S)-3-Hydroxybutanoyl-CoA hydro-lyase, EC 4.2.1.-, 4.2.1.116, 4.2.1.17, 4.2.1.55
   H2O + crotonoyl-CoA(4-) ⇌ (S)-3-hydroxybutanoyl-CoA(4-)  (intracellular)
   Genes: RSPO_c00636 or RSPO_c03100

6. (S)-hydroxyhexanoyl-CoA:NAD+ oxidoreductase, EC 1.1.1.211, 1.1.1.35
   H(+) + NADH(2-) + 3-oxohexanoyl-CoA ⇌ (S)-3-hydroxyhexanoyl-CoA + NAD(+)  (intracellular)
   Genes: RSPO_c02920

7. (S)-Hydroxyhexanoyl-CoA hydro-lyase, EC 4.2.1.-, 4.2.1.17, 4.2.1.74
   H2O + trans-hex-2-enoyl-CoA ⇌ (S)-3-hydroxyhexanoyl-CoA  (intracellular)
   Genes: RSPO_c00636 or RSPO_c03100

8. (S)-hydroxyoctanoyl-CoA:NAD+ oxidoreductase, EC 1.1.1.211, 1.1.1.35
   H(+) + NADH(2-) + 3-oxooctanoyl-CoA ⇌ (S)-3-hydroxyoctanoyl-CoA + NAD(+)  (intracellular)
   Genes: RSPO_c02920

9. (S)-Hydroxyoctanoyl-CoA hydro-lyase, EC 4.2.1.17, 4.2.1.74
   H2O + trans-oct-2-enoyl-CoA ⇌ (S)-3-hydroxyoctanoyl-CoA  (intracellular)
   Genes: RSPO_c00636 or RSPO_c03100

10. (S)-hydroxydecanoyl-CoA:NAD+ oxidoreductase, EC 1.1.1.211, 1.1.1.35
   H(+) + NADH(2-) + 3-oxodecanoyl-CoA ⇌ (S)-3-hydroxydecanoyl-CoA + NAD(+)  (intracellular)
   Genes: RSPO_c02920

11. (S)-Hydroxydecanoyl-CoA hydro-lyase, EC 4.2.1.17, 4.2.1.74
   H2O + trans-dec-2-enoyl-CoA ⇌ (S)-3-hydroxydecanoyl-CoA  (intracellular)
   Genes: RSPO_c00636 or RSPO_c03100

12. (S)-3-hydroxydodecanoyl-CoA:NAD+ oxidoreductase, EC 1.1.1.211, 1.1.1.35
   H(+) + NADH(2-) + 3-oxolauroyl-CoA ⇌ (S)-3-hydroxylauroyl-CoA + NAD(+)  (intracellular)
   Genes: RSPO_c02920

13. (S)-3-Hydroxydodecanoyl-CoA hydro-lyase, EC 4.2.1.17, 4.2.1.74
   H2O + trans-dodec-2-enoyl-CoA(4-) ⇌ (S)-3-hydroxylauroyl-CoA  (intracellular)
   Genes: RSPO_c00636 or RSPO_c03100

14. primary_alcohol:NAD+ oxidoreductase, EC 1.1.1.1, 1.1.1.71
   H(+) + NADH(2-) + aldehyde ⇌ NAD(+) + a primary alcohol  (intracellular)
   Genes: RSPO_c00351 or RSPO_c01555 or RSPO_c02756

15. (S)-3-Hydroxytetradecanoyl-CoA:NAD+ oxidoreductase, EC 1.1.1.211, 1.1.1.35
   H(+) + NADH(2-) + 3-oxotetradecanoyl-CoA ⇌ (S)-3-hydroxytetradecanoyl-CoA + NAD(+)  (intracellular)
   Genes: RSPO_c02920

16. (S)-3-Hydroxytetradecanoyl-CoA hydro-lyase, EC 4.2.1.17, 4.2.1.74
   H2O + trans-tetradec-2-enoyl-CoA ⇌ (S)-3-hydroxytetradecanoyl-CoA  (intracellular)
   Genes: RSPO_c00636 or RSPO_c03100

17. Aldehyde:NAD+ oxidoreductase, EC 1.2.1.3, 1.2.1.5
   H2O + aldehyde + NAD(+) ⇌ 2 H(+) + NADH(2-) + fatty acid anion  (intracellular)
   Genes: RSPO_c01105 or RSPO_m01574

18. rubredoxin:NAD+ oxidoreductase, EC 1.18.1.1, 1.18.1.3, 1.18.1.4
   H(+) + 2 a reduced rubredoxin + NAD(+) ⇌ NADH(2-) + 2 an oxidized rubredoxin  (intracellular)
   Genes: RSPO_c02130

19. Tetradecanoyl-CoA:(acceptor) 2,3-oxidoreductase, EC 1.3.3.6, 1.3.8.7, 1.3.8.8, 1.3.8.9, 1.3.99.-, 1.3.99.13, 1.3.99.3
   H(+) + myristoyl-CoA(4-) + FAD ⇌ H(+) + FADH2 + trans-tetradec-2-enoyl-CoA  (intracellular)
   Genes: RSPO_c02849

20. Lauroyl-CoA:(acceptor) 2,3-oxidoreductase, EC 1.3.3.6, 1.3.8.7, 1.3.8.8, 1.3.99.-, 1.3.99.13, 1.3.99.3
   H(+) + lauroyl-CoA(4-) + FAD ⇌ H(+) + FADH2 + trans-dodec-2-enoyl-CoA(4-)  (intracellular)
   Genes: RSPO_c02849

21. Decanoyl-CoA:(acceptor) 2,3-oxidoreductase, EC 1.3.3.6, 1.3.8.7, 1.3.8.8, 1.3.99.-, 1.3.99.13, 1.3.99.3
   H(+) + FADH2 + trans-dec-2-enoyl-CoA ⇌ H(+) + decanoyl-CoA + FAD  (intracellular)
   Genes: RSPO_c02849

22. Octanoyl-CoA:oxygen 2-oxidoreductase, EC 1.3.3.6, 1.3.8.7, 1.3.8.8, 1.3.99.-, 1.3.99.13, 1.3.99.3
   H(+) + octanoyl-CoA(4-) + FAD ⇌ H(+) + FADH2 + trans-oct-2-enoyl-CoA  (intracellular)
   Genes: RSPO_c02849

23. Hexanoyl-CoA:(acceptor) 2,3-oxidoreductase, EC 1.3.3.6, 1.3.8.1, 1.3.8.7, 1.3.8.8, 1.3.99.-, 1.3.99.13, 1.3.99.2, 1.3.99.3
   H(+) + FADH2 + trans-hex-2-enoyl-CoA ⇌ H(+) + hexanoyl-CoA + FAD  (intracellular)
   Genes: RSPO_c02849

24. Butanoyl-CoA:oxygen 2-oxidoreductase, EC 1.3.3.6, 1.3.8.1, 1.3.8.7, 1.3.99.-, 1.3.99.2, 1.3.99.3
   H(+) + crotonoyl-CoA(4-) + FADH2 ⇌ H(+) + butanoyl-CoA + FAD  (intracellular)
   Genes: RSPO_c02849

25. butanoyl-CoA:acetyl-CoA C-butanoyltransferase, EC 2.3.1.155, 2.3.1.16, 2.3.1.9
   CoA + 3-oxohexanoyl-CoA ⇌ acetyl-CoA(4-) + butanoyl-CoA  (intracellular)
   Genes: RSPO_c01713 or RSPO_c01719 or RSPO_c01797 or RSPO_c03130

26. Acetyl-CoA:acetyl-CoA C-acetyltransferase, EC 2.3.1.16, 2.3.1.9
   CoA + acetoacetyl-CoA(4-) ⇌ 2 acetyl-CoA(4-)  (intracellular)
   Genes: RSPO_c01713 or RSPO_c01719 or RSPO_c01797 or RSPO_c03130

27. Glutaryl-CoA:(acceptor) 2,3-oxidoreductase (decarboxylating), EC 1.3.8.6, 1.3.99.7
   H(+) + CO(2) + crotonoyl-CoA(4-) + FADH2 ⇌ 2 H(+) + glutaryl-CoA(5-) + FAD  (intracellular)
   Genes: RSPO_c02609

28. Palmitate:CoA ligase (AMP-forming), EC 6.2.1.12, 6.2.1.3
   diphosphate(3-) + AMP + palmitoyl-CoA ⇌ palmitate + CoA + ATP  (intracellular)
   Genes: RSPO_c00651 or RSPO_c02852 or RSPO_c03295

Genes: RSPO_c02849, RSPO_c02920, RSPO_c01422, RSPO_c03162, RSPO_c00636, RSPO_c03100, RSPO_c01713, RSPO_c01719, RSPO_c01797, RSPO_c03130, RSPO_c00351, RSPO_c01555, RSPO_c02756, RSPO_c02609, RSPO_c01105, RSPO_m01574, RSPO_c00651, RSPO_c02852, RSPO_c03295, RSPO_c02130